Valine, leucine, and isoleucine metabolism in Lactobacillus casei casei BL23
Subsystem of AGORA 1.03 Lactobacillus casei casei BL23, a genome-scale metabolic model of Lactobacillus casei casei BL23. It holds 19 reactions and 9 genes.

reaction | equation | compartment | EC | gene rule | PMID
(S)-2-methylbutanoyl-CoA:enzyme N6-(dihydrolipoyl)lysine S-(2-methylbutanoyl)transferase | 2-methylbutanoyl-CoA(4-) + dihydrolipoamide <=> S-(2-Methylbutanoyl)-dihydrolipoamide + CoA | cytosol | - | 543734.4.peg.1572 | -
3-methylbutanoyl-CoA:enzyme N6-(dihydrolipoyl)lysine | dihydrolipoamide + Isovaleryl-CoA <=> S-(2-Methylbutanoyl)-dihydrolipoamide + CoA | cytosol | - | 543734.4.peg.1572 | -
LPAMMBT2 | 2-Methyl-1-hydroxybutyl-TPP + lipoamide <=> S-(2-Methylbutanoyl)-dihydrolipoamide + Thiamine diphosphate | cytosol | - | 543734.4.peg.1573 and 543734.4.peg.1574 | -
Branched-chain alpha-keto acid dehydrogenase, E1 component, beta subunit (EC 1.2.4.4) | 3-methyl-2-oxobutanoate + H+ + Thiamine diphosphate => 2-Methyl-1-hydroxypropyl-TPP + CO2 | cytosol | - | 543734.4.peg.1573 and 543734.4.peg.1574 | -
LPAMMPT | 2-Methyl-1-hydroxypropyl-TPP + lipoamide <=> S-(2-Methylpropanoyl)-dihydrolipoamide + Thiamine diphosphate | cytosol | - | 543734.4.peg.1573 and 543734.4.peg.1574 | -
2-methylpropanoyl-coa[c]:enzyme N6-(dihydrolipoyl)lysine | dihydrolipoamide + isobutyryl-CoA(4-) <=> S-(2-Methylpropanoyl)-dihydrolipoamide + CoA | cytosol | - | 543734.4.peg.1572 | -
3 methyl 2 oxopentanoate decarboxylase | 3-methyl-2-oxopentanoate + H+ + Thiamine diphosphate => 2-Methyl-1-hydroxybutyl-TPP + CO2 | cytosol | - | 543734.4.peg.1573 and 543734.4.peg.1574 | -
4-methyl-2-oxopentanoate decarboxylase | 4-methyl-2-oxopentanoate + H+ + Thiamine diphosphate => 3-Methyl-1-hydroxybutyl-TPP + CO2 | cytosol | - | 543734.4.peg.1573 and 543734.4.peg.1574 | -
LPAMMBT | 3-Methyl-1-hydroxybutyl-TPP + lipoamide <=> S-(3-Methylbutanoyl)-dihydrolipoamide + Thiamine diphosphate | cytosol | - | 543734.4.peg.1573 and 543734.4.peg.1574 | -
pyruvatethiamin diphosphate acetaldehydetransferase | H+ + pyruvate + Thiamine diphosphate => CO2 + Hydroxy ethyl Thiamin diphosphate | cytosol | - | (543734.4.peg.1442 and 543734.4.peg.1443) or 543734.4.peg.1956 | -
2-Acetolactate pyruvate-lyase (carboxylating) | (S)-2-Acetolactate + Thiamine diphosphate <=> Hydroxy ethyl Thiamin diphosphate + pyruvate | cytosol | 2.2.1.6 | 543734.4.peg.1956 | -
Lipoamide synthase | S-Acetyldihydrolipoamide + Thiamine diphosphate => Hydroxy ethyl Thiamin diphosphate + lipoamide | cytosol | - | 543734.4.peg.1442 and 543734.4.peg.1443 | -
Isoleucine Transaminase | 2-Oxoglutarate + L-isoleucine <=> 3-methyl-2-oxopentanoate + L-glutamate(1-) | cytosol | 2.6.1.42 | 543734.4.peg.2096 | -
Leucine Transaminase | 2-Oxoglutarate + L-leucine <=> 4-methyl-2-oxopentanoate + L-glutamate(1-) | cytosol | 2.6.1.42, 2.6.1.6, 2.6.1.67 | 543734.4.peg.2096 | -
Valine Transaminase | 2-Oxoglutarate + L-valine <=> 3-methyl-2-oxobutanoate + L-glutamate(1-) | cytosol | 2.6.1.42, 2.6.1.6 | 543734.4.peg.2096 | -
2-Methylacetyl-CoA thiolase | 2-methylacetoacetyl-CoA(4-) + CoA => Acetyl-CoA + Propanoyl-CoA | cytosol | 2.3.1.16, 2.3.1.9 | 543734.4.peg.1908 | -
methylmalonate-semialdehyde dehydrogenase | 2-methyl-3-oxopropanoate + CoA + NAD+ => CO2 + NADH + Propanoyl-CoA | cytosol | 1.2.1.27 | 543734.4.peg.208 | -
methylmalonate-semialdehyde dehydrogenase (malonic semialdehyde) | CoA + 3-oxopropanoate + NAD+ => Acetyl-CoA + CO2 + NADH | cytosol | 1.2.1, 1.2.1.18, 1.2.1.27 | 543734.4.peg.208 | -
2-Oxo-4-methyl-3-carboxypentanoate decarboxylation | 3-Carboxy-4-methyl-2-oxopentanoate + H+ => 4-methyl-2-oxopentanoate + CO2 | cytosol | 1.1.1.85 | - | -

Genes: 543734.4.peg.1572, 543734.4.peg.1573, 543734.4.peg.1574, 543734.4.peg.1442, 543734.4.peg.1443, 543734.4.peg.1956, 543734.4.peg.2096, 543734.4.peg.1908, 543734.4.peg.208